# Cardiolipin Biosynthesis CL(11:0/a-21:0/24:0/i-24:0) (SMP0261003, PW262797)

Organism: Mus musculus
Category: Metabolite Pathway / Metabolic
Propagated by homology from PW188297

## Description
Cardiolipin (CL) is an important component of the inner mitochondrial membrane where it constitutes about 20% of the total lipid composition. It is essential for the optimal function of numerous enzymes that are involved in mitochondrial energy metabolism (Wikipedia). Cardiolipin biosynthesis occurs mainly in the mitochondria, but there also exists an alternative synthesis route for CDP-diacylglycerol that takes place in the endoplasmic reticulum. This second route may supplement this pathway. All membrane-localized enzymes are coloured dark green in the image. First, dihydroxyacetone phosphate (or glycerone phosphate) from glycolysis is used by the cytosolic enzyme glycerol-3-phosphate dehydrogenase [NAD(+)] to synthesize sn-glycerol 3-phosphate. Second, the mitochondrial outer membrane enzyme glycerol-3-phosphate acyltransferase esterifies an acyl-group to the sn-1 position of sn-glycerol 3-phosphate to form 1-acyl-sn-glycerol 3-phosphate (lysophosphatidic acid or LPA). Third, the enzyme 1-acyl-sn-glycerol-3-phosphate acyltransferase converts LPA into phosphatidic acid (PA or 1,2-diacyl-sn-glycerol 3-phosphate) by esterifying an acyl-group to the sn-2 position of the glycerol backbone. PA is then transferred to the inner mitochondrial membrane to continue cardiolipin synthesis. Fourth, magnesium-dependent phosphatidate cytidylyltransferase catalyzes the conversion of PA into CDP-diacylglycerol. Fifth, CDP-diacylglycerol--glycerol-3-phosphate 3-phosphatidyltransferase synthesizes phosphatidylglycerophosphate (PGP). Sixth, phosphatidylglycerophosphatase and protein-tyrosine phosphatase dephosphorylates PGP to form phosphatidylglycerol (PG). Last, cardiolipin synthase catalyzes the synthesis of cardiolipin by transferring a phosphatidyl group from a second CDP-diacylglycerol to PG. It requires a divalent metal cation cofactor.

## Reactions among these elements
1. Dihydroxyacetone phosphate + NADH => Glycerol 3-phosphate + NAD; catalysed by Glycerol-3-phosphate dehydrogenase [NAD(+)], cytoplasmic (Gpd1)

## Proteins
Glycerol-3-phosphate dehydrogenase [NAD(+)], cytoplasmic (Gpd1, P13707); Glycerol-3-phosphate dehydrogenase [NAD(+)], cytoplasmic (Gpd1, Q5DTS5); 1-Acyl-sn-glycerol-3-phosphate acyltransferase epsilon (Agpat5, Q9D1E8); 1-acyl-sn-glycerol-3-phosphate acyltransferase epsilon (Agpat5, Q8CGN6); Phosphatidate cytidylyltransferase 2 (Cds2, Q99L43); Phosphatidate cytidylyltransferase 2 (Cds2, Q6NSU1); CDP-diacylglycerol--glycerol-3-phosphate 3-phosphatidyltransferase, mitochondrial (Pgs1, Q8BHF7); CDP-diacylglycerol--glycerol-3-phosphate 3-phosphatidyltransferase, mitochondrial (Pgs1, Q8R4R7); Phosphatidylglycerophosphatase and protein-tyrosine phosphatase 1 (Ptpmt1, Q66GT5); Phosphatidylglycerophosphatase and protein-tyrosine phosphatase 1 (Ptpmt1, Q9D622); Glycerol-3-phosphate acyltransferase

## Genes in the diagram
Gpam

## Metabolites
Anteisoheneicosanoyl-CoA; Coenzyme A; Cytidine monophosphate; Cytidine triphosphate; Dihydroxyacetone phosphate; Glycerol 3-phosphate; Hydrogen Ion; NAD; NADH; PG(16:0/16:0); Phosphate; Pyrophosphate; Undecanoyl-CoA; Water

## References
PMID 3027100, PMID 3755721, PMID 3015943, PMID 1721057, PMID 16682971, PMID 16141072